bin_155 (David-Lee86/min-com-choc): mRNA capping I
Organism: an organism or community that the file does not name
3 reactions and 3 genes.

1. RXN-21860
   a 5'-triphospho-ribonucleotide-[mRNA] + H2O -> a diphospho-5'-ribonucleotide-[mRNA] + phosphate + H+  (cytosol)

2. GTP:mRNA guanylyltransferase
   a diphospho-5'-ribonucleotide-[mRNA] + GTP + H+ -> a 5'-(5'-triphosphoguanosine)-(nucleotide)-[mRNA] + diphosphate  (cytosol)

3. S-adenosyl-L-methionine:mRNA (guanine-7-N-)-methyltransferase
   S-adenosyl-L-methionine + a 5'-(5'-triphosphoguanosine)-(nucleotide)-[mRNA] -> S-adenosyl-L-homocysteine + a 5'-(N7-methyl 5'-triphosphoguanosine)-(ribonucleotide)-[mRNA]  (cytosol)
   Genes: (bin_155_contig668_94_651_-) or (bin_155_contig532_3_197_+) or (bin_155_contig532_338_520_+)